Metabolic pathways - Halomonas cupida (part 4 of 9)
KEGG pathway hck01100
Organism: Halomonas cupida (Prokaryotes > Bacteria > other Gammaproteobacteria > Halomonas)
Genes are placed on KEGG's reference pathway by orthology. The organism may not use every step.

## Histidine degradation, histidine => N-formiminoglutamate => glutamate (module M00045, complete in this genome)
2. Urocanate <=> 4-Imidazolone-5-propanoate. 4-Imidazolone-5-propanoate <=> Urocanate + H2O (R02914, EC 4.2.1.49). Catalysed by urocanate hydratase: hutU (MRB56_04995).
3. 4-Imidazolone-5-propanoate <=> N-Formimino-L-glutamate. 4-Imidazolone-5-propanoate + H2O <=> N-Formimino-L-glutamate (R02288, EC 3.5.2.7). Catalysed by imidazolonepropionase: hutI (MRB56_05005).
4. N-Formimino-L-glutamate <=> N-Formyl-L-glutamate. Reaction R02286. No gene is listed for this step.
5. N-Formyl-L-glutamate <=> L-Glutamate. Reaction R00525. No gene is listed for this step.
Alternative to steps 4-5: N-Formimino-L-glutamate <=> L-Glutamate. N-Formimino-L-glutamate + H2O <=> L-Glutamate + Formamide (R02285, EC 3.5.3.8). Catalysed by formiminoglutamase: hutG (MRB56_05000).

## Entner-Doudoroff pathway, glucose-6P => glyceraldehyde-3P + pyruvate (module M00008, complete in this genome)
1. beta-D-Glucose 6-phosphate <=> D-Glucono-1,5-lactone 6-phosphate. beta-D-Glucose 6-phosphate + NADP+ <=> D-Glucono-1,5-lactone 6-phosphate + NADPH + H+ (R02736, EC 1.1.1.363, 1.1.1.49). Catalysed by glucose-6-phosphate 1-dehydrogenase: zwf (MRB56_18430).
2. D-Glucono-1,5-lactone 6-phosphate <=> 6-Phospho-D-gluconate. D-Glucono-1,5-lactone 6-phosphate + H2O <=> 6-Phospho-D-gluconate (R02035, EC 3.1.1.31). Catalysed by 6-phosphogluconolactonase: pgl (MRB56_18425); 6-phosphogluconolactonase: MRB56_02050, MRB56_15315.
3. 6-Phospho-D-gluconate <=> 2-Dehydro-3-deoxy-6-phospho-D-gluconate. 6-Phospho-D-gluconate <=> 2-Dehydro-3-deoxy-6-phospho-D-gluconate + H2O (R02036, EC 4.2.1.12). Catalysed by phosphogluconate dehydratase: edd (MRB56_18370).
4. 2-Dehydro-3-deoxy-6-phospho-D-gluconate <=> D-Glyceraldehyde 3-phosphate + Pyruvate (R05605, EC 4.1.2.14). Catalysed by 2-dehydro-3-deoxyphosphogluconate aldolase / (4S)-4-hydroxy-2-oxoglutarate aldolase: MRB56_18420.

## Glycine cleavage system (module M00621, complete in this genome)
1. Glycine + Lipoylprotein <=> [Protein]-S8-aminomethyldihydrolipoyllysine + CO2 (R03425, EC 1.4.4.2). Catalysed by glycine cleavage system P protein (glycine dehydrogenase): gcvP (MRB56_11840).
2. [Protein]-S8-aminomethyldihydrolipoyllysine + Tetrahydrofolate <=> Dihydrolipoylprotein + 5,10-Methylenetetrahydrofolate + Ammonia (R04125, EC 2.1.2.10). Catalysed by glycine cleavage system T protein (aminomethyltransferase): gcvT (MRB56_11825).
3. Dihydrolipoylprotein <=> Lipoylprotein. Dihydrolipoylprotein + NAD+ <=> Lipoylprotein + NADH + H+ (R03815, EC 1.8.1.4). Catalysed by dihydrolipoyl dehydrogenase: lpdA.
4. From the substrate of step 2: Glycine + Tetrahydrofolate <=> Ammonia + 5,10-Methylenetetrahydrofolate. Glycine + Tetrahydrofolate + NAD+ <=> 5,10-Methylenetetrahydrofolate + Ammonia + CO2 + NADH + H+ (R01221, EC 1.4.1.27). Catalysed by glycine cleavage system P protein (glycine dehydrogenase): gcvP; dihydrolipoyl dehydrogenase: lpdA; glycine cleavage system T protein (aminomethyltransferase): gcvT; glycine cleavage system H protein: gcvH (MRB56_11835).

## Catechol ortho-cleavage, catechol => 3-oxoadipate (module M00568, complete in this genome)
1. Catechol <=> cis,cis-Muconate. Catechol + Oxygen <=> cis,cis-Muconate (R00817, EC 1.13.11.1). Catalysed by catechol 1,2-dioxygenase: catA (MRB56_16265), catA (MRB56_20890).
2. cis,cis-Muconate <=> (S)-5-Oxo-2,5-dihydrofuran-2-acetate (R06989, EC 5.5.1.1). Catalysed by muconate cycloisomerase: MRB56_16270, MRB56_20900.
3. (S)-5-Oxo-2,5-dihydrofuran-2-acetate <=> 2-Oxo-2,3-dihydrofuran-5-acetate (R06990, EC 5.3.3.4). Catalysed by muconolactone D-isomerase: catC (MRB56_16210), catC (MRB56_20895).
4. 2-Oxo-2,3-dihydrofuran-5-acetate <=> 3-Oxoadipate. 2-Oxo-2,3-dihydrofuran-5-acetate + H2O <=> 3-Oxoadipate (R02991, EC 3.1.1.24). Catalysed by 3-oxoadipate enol-lactonase: pcaD (MRB56_16215); 3-oxoadipate enol-lactonase / 4-carboxymuconolactone decarboxylase: MRB56_20935.

## Leucine biosynthesis, 2-oxoisovalerate => 2-oxoisocaproate (module M00432, complete in this genome)
1. 3-Methyl-2-oxobutanoic acid + Acetyl-CoA <=> alpha-Isopropylmalate. alpha-Isopropylmalate + CoA <=> Acetyl-CoA + 3-Methyl-2-oxobutanoic acid + H2O (R01213, EC 2.3.3.13). Catalysed by 2-isopropylmalate synthase: leuA (MRB56_17555), MRB56_19465.
2. alpha-Isopropylmalate => (2R,3S)-3-Isopropylmalate. alpha-Isopropylmalate <=> 2-Isopropylmaleate + H2O (R03968, EC 4.2.1.33). Catalysed by 3-isopropylmalate/(R)-2-methylmalate dehydratase large subunit: leuC (MRB56_05570), leuC (MRB56_13470); 3-isopropylmalate/(R)-2-methylmalate dehydratase small subunit: leuD (MRB56_05565), leuD (MRB56_13465). Then: (2R,3S)-3-Isopropylmalate <=> 2-Isopropylmaleate + H2O (R04001, EC 4.2.1.33). Catalysed by 3-isopropylmalate/(R)-2-methylmalate dehydratase large subunit: leuC; 3-isopropylmalate/(R)-2-methylmalate dehydratase small subunit: leuD.
3. (2R,3S)-3-Isopropylmalate <=> 4-Methyl-2-oxopentanoate. (2R,3S)-3-Isopropylmalate + NAD+ <=> (2S)-2-Isopropyl-3-oxosuccinate + NADH + H+ (R04426, EC 1.1.1.85). Catalysed by 3-isopropylmalate dehydrogenase: leuB (MRB56_13460). Then: 4-Methyl-2-oxopentanoate + CO2 <=> (2S)-2-Isopropyl-3-oxosuccinate (R01652). Non-enzymatic.

## Fatty acid biosynthesis, initiation (module M00082, complete in this genome)
1. Acetyl-CoA <=> Malonyl-CoA. ATP + Acetyl-CoA + HCO3- <=> ADP + Orthophosphate + Malonyl-CoA (R00742, EC 6.4.1.2). Catalysed by acetyl-CoA carboxylase, biotin carboxylase subunit: accC (MRB56_09395), MRB56_14755; acetyl-CoA carboxylase carboxyl transferase subunit alpha: MRB56_03120; acetyl-CoA carboxylase carboxyl transferase subunit beta: accD (MRB56_13430); acetyl-CoA carboxylase biotin carboxyl carrier protein: accB (MRB56_09400).
2. Malonyl-CoA <=> Malonyl-[acyl-carrier protein]. Malonyl-CoA + Acyl-carrier protein <=> CoA + Malonyl-[acyl-carrier protein] (R01626, EC 2.3.1.39). Catalysed by [acyl-carrier-protein] S-malonyltransferase: fabD (MRB56_14095).
3. From the substrate of step 1: Acetyl-CoA <=> Acetyl-[acyl-carrier protein]. Reaction R01624. No gene is listed for this step.
4. Acetyl-[acyl-carrier protein] + Malonyl-[acyl-carrier protein] <=> Acetoacetyl-[acp]. Reaction R04355 (fabB, MRB56_02230, MRB56_02215, fabF), as in step 1 of module M00083.
Alternative to steps 3-4: Acetyl-CoA + Malonyl-[acyl-carrier protein] <=> Acetoacetyl-[acp]. Acetyl-CoA + Malonyl-[acyl-carrier protein] <=> Acetoacetyl-[acp] + CoA + CO2 (R10707, EC 2.3.1.180). Catalysed by acetoacetyl-[acyl-carrier protein] synthase: MRB56_21050.

## dTDP-L-Rha biosynthesis, Glc-1P => dTDP-L-Rha (module M00793, complete in this genome)
1. D-Glucose 1-phosphate <=> dTDP-glucose. dTTP + D-Glucose 1-phosphate <=> Diphosphate + dTDP-glucose (R02328, EC 2.7.7.24). Catalysed by glucose-1-phosphate thymidylyltransferase: rfbA (MRB56_19680).
2. dTDP-glucose <=> dTDP-4-oxo-6-deoxy-D-glucose. dTDP-glucose <=> dTDP-4-oxo-6-deoxy-D-glucose + H2O (R06513, EC 4.2.1.46). Catalysed by dTDP-glucose 4,6-dehydratase: rfbB (MRB56_19670).
3. dTDP-4-oxo-6-deoxy-D-glucose <=> dTDP-4-dehydro-beta-L-rhamnose (R06514, EC 5.1.3.13). Catalysed by dTDP-4-dehydrorhamnose 3,5-epimerase: rfbC (MRB56_19695).
4. dTDP-4-dehydro-beta-L-rhamnose <=> dTDP-L-rhamnose. dTDP-L-rhamnose + NADP+ <=> dTDP-4-dehydro-beta-L-rhamnose + NADPH + H+ (R02777, EC 1.1.1.133). Catalysed by dTDP-4-dehydrorhamnose reductase: MRB56_01875, rfbD (MRB56_19675).

## Lipoic acid biosynthesis, plants and bacteria, octanoyl-ACP => dihydrolipoyl-E2/H (module M00881, complete in this genome)
1. Octanoyl-[acp] <=> [Lipoyl-carrier protein E2]-N6-octanoyl-L-lysine. Octanoyl-[acp] + Lipoyl-carrier protein E2 <=> [Lipoyl-carrier protein E2]-N6-octanoyl-L-lysine + Acyl-carrier protein (R12427, EC 2.3.1.181). Catalysed by lipoyl(octanoyl) transferase: lipB (MRB56_09525).
2. [Lipoyl-carrier protein E2]-N6-octanoyl-L-lysine <=> Enzyme N6-(dihydrolipoyl)lysine. [Lipoyl-carrier protein E2]-N6-octanoyl-L-lysine + [Fe-S] cluster scaffold protein carrying a [4Fe-4S]2+ cluster + 2 S-Adenosyl-L-methionine + 2 Reduced [2Fe-2S] ferredoxin + 8 H+ <=> Enzyme N6-(dihydrolipoyl)lysine + [Fe-S] cluster scaffold protein + 2 Hydrogen sulfide + 4 Fe2+ + 2 L-Methionine + 2 5'-Deoxyadenosine + 2 Oxidized [2Fe-2S] ferredoxin (R12423, EC 2.8.1.8). Catalysed by lipoyl synthase: lipA (MRB56_09530).
3. From the substrate of step 1: Octanoyl-[acp] <=> [Glycine cleavage system H]-N6-octanoyl-L-lysine. Octanoyl-[acp] + Glycine cleavage system H <=> [Glycine cleavage system H]-N6-octanoyl-L-lysine + Acyl-carrier protein (R12428, EC 2.3.1.181). Catalysed by lipoyl(octanoyl) transferase: lipB.
4. [Glycine cleavage system H]-N6-octanoyl-L-lysine <=> Dihydrolipoylprotein. [Glycine cleavage system H]-N6-octanoyl-L-lysine + [Fe-S] cluster scaffold protein carrying a [4Fe-4S]2+ cluster + 2 S-Adenosyl-L-methionine + 2 Reduced [2Fe-2S] ferredoxin + 8 H+ <=> Dihydrolipoylprotein + [Fe-S] cluster scaffold protein + 2 Hydrogen sulfide + 4 Fe2+ + 2 L-Methionine + 2 5'-Deoxyadenosine + 2 Oxidized [2Fe-2S] ferredoxin (R12424, EC 2.8.1.8). Catalysed by lipoyl synthase: lipA.

## Hydroxyproline degradation, trans-4-hydroxy-L-proline => 2-oxoglutarate (module M00948, complete in this genome)
1. Hydroxyproline <=> cis-4-Hydroxy-D-proline (R03296, EC 5.1.1.8). Catalysed by 4-hydroxyproline epimerase: MRB56_05890.
2. cis-4-Hydroxy-D-proline <=> 1-Pyrroline-4-hydroxy-2-carboxylate. cis-4-Hydroxy-D-proline + Acceptor <=> 1-Pyrroline-4-hydroxy-2-carboxylate + Reduced acceptor (R11428, EC 1.5.99.-). Catalysed by D-hydroxyproline dehydrogenase: MRB56_05875.
3. 1-Pyrroline-4-hydroxy-2-carboxylate <=> 2,5-Dioxopentanoate. 1-Pyrroline-4-hydroxy-2-carboxylate + H2O <=> 2,5-Dioxopentanoate + Ammonia (R02280, EC 3.5.4.22). Catalysed by 1-pyrroline-4-hydroxy-2-carboxylate deaminase: MRB56_05885.
4. 2,5-Dioxopentanoate <=> 2-Oxoglutarate. 2,5-Dioxopentanoate + NADP+ + H2O <=> 2-Oxoglutarate + NADPH + H+ (R00264, EC 1.2.1.26, 1.2.1.3). Catalysed by aldehyde dehydrogenase (NAD+): MRB56_08290, MRB56_19060; 2,5-dioxopentanoate dehydrogenase: MRB56_00270, MRB56_10265, MRB56_17380.

## Guanine ribonucleotide degradation, GMP => Urate (module M00959, complete in this genome)
1. GMP <=> Guanosine. GMP + H2O <=> Guanosine + Orthophosphate (R01227, EC 3.1.3.5, 3.1.3.-). Catalysed by 5'-nucleotidase: MRB56_04615; 5'/3'-nucleotidase: surE; GMP/IMP 5'-nucleotidase: yrfG.
2. Guanosine <=> Guanine. Guanosine + Orthophosphate <=> Guanine + alpha-D-Ribose 1-phosphate (R02147, EC 2.4.2.1). Catalysed by purine-nucleoside phosphorylase: deoD; purine-nucleoside/S-methyl-5'-thioadenosine phosphorylase / adenosine deaminase: pgeF.
3. Guanine <=> Xanthine. Guanine + H2O <=> Xanthine + Ammonia (R01676, EC 3.5.4.3). Catalysed by guanine deaminase: guaD (MRB56_12250).
4. Xanthine <=> Urate. Reaction R02103 (xdhA, xdhB), as in step 7 of module M00958.

## Ectoine degradation, ectoine => aspartate (module M00919, complete in this genome)
1. Ectoine <=> N(alpha)-Acetyl-L-2,4-diaminobutyrate. Ectoine + H2O <=> N(alpha)-Acetyl-L-2,4-diaminobutyrate (R09800, EC 3.5.4.44). Catalysed by ectoine hydrolase: doeA (MRB56_05100).
2. N(alpha)-Acetyl-L-2,4-diaminobutyrate <=> L-2,4-Diaminobutanoate. N(alpha)-Acetyl-L-2,4-diaminobutyrate + H2O <=> L-2,4-Diaminobutanoate + Acetate (R09801, EC 3.5.1.125). Catalysed by N2-acetyl-L-2,4-diaminobutanoate deacetylase: doeB (MRB56_05105).
3. L-2,4-Diaminobutanoate <=> L-Aspartate 4-semialdehyde. Reaction R06977 (ectB, MRB56_05120), as in step 3 of module M00033.
4. L-Aspartate 4-semialdehyde <=> L-Aspartate. L-Aspartate 4-semialdehyde + NAD+ + H2O <=> L-Aspartate + NADH + H+ (R09805, EC 1.2.1.-). Catalysed by aspartate-semialdehyde dehydrogenase: MRB56_05115.

## Thiamine salvage pathway, HMP/HET => TMP (module M00899, complete in this genome)
1. 5-(2-Hydroxyethyl)-4-methylthiazole <=> 4-Methyl-5-(2-phosphooxyethyl)thiazole. ATP + 5-(2-Hydroxyethyl)-4-methylthiazole <=> ADP + 4-Methyl-5-(2-phosphooxyethyl)thiazole (R04448, EC 2.7.1.50). Catalysed by hydroxyethylthiazole kinase: thiM (MRB56_22935).
2. New starting compound: 4-Amino-5-hydroxymethyl-2-methylpyrimidine <=> 4-Amino-2-methyl-5-(phosphooxymethyl)pyrimidine. ATP + 4-Amino-5-hydroxymethyl-2-methylpyrimidine <=> ADP + 4-Amino-2-methyl-5-(phosphooxymethyl)pyrimidine (R03471, EC 2.7.1.49). Catalysed by hydroxymethylpyrimidine/phosphomethylpyrimidine kinase: thiD (MRB56_00795), MRB56_24075.
3. 4-Amino-2-methyl-5-(phosphooxymethyl)pyrimidine <=> 4-Amino-5-hydroxymethyl-2-methylpyrimidine diphosphate. ATP + 4-Amino-2-methyl-5-(phosphooxymethyl)pyrimidine <=> ADP + 4-Amino-5-hydroxymethyl-2-methylpyrimidine diphosphate (R04509, EC 2.7.4.7). Catalysed by hydroxymethylpyrimidine/phosphomethylpyrimidine kinase: thiD, MRB56_24075.
4. 4-Amino-5-hydroxymethyl-2-methylpyrimidine diphosphate + 4-Methyl-5-(2-phosphooxyethyl)thiazole <=> Thiamin monophosphate. 4-Amino-5-hydroxymethyl-2-methylpyrimidine diphosphate + 4-Methyl-5-(2-phosphooxyethyl)thiazole <=> Diphosphate + Thiamin monophosphate (R03223, EC 2.5.1.3). Catalysed by thiamine-phosphate pyrophosphorylase: thiE (MRB56_22940).

## UDP-MurNAc biosynthesis, anhMurNAc => UDP-MurNAc (module M00996, complete in this genome)
1. 1,6-Anhydro-N-acetyl-beta-muramate <=> N-Acetylmuramic acid 6-phosphate. ATP + 1,6-Anhydro-N-acetyl-beta-muramate + H2O <=> ADP + N-Acetylmuramic acid 6-phosphate (R12755, EC 2.7.1.170). Catalysed by anhydro-N-acetylmuramic acid kinase: MRB56_22615.
2. N-Acetylmuramic acid 6-phosphate <=> N-Acetylmuramate. N-Acetylmuramic acid 6-phosphate + H2O <=> N-Acetylmuramate + Orthophosphate (R11785, EC 3.1.3.105). Catalysed by N-acetyl-D-muramate 6-phosphate phosphatase: MRB56_11590.
3. N-Acetylmuramate <=> N-Acetylmuramic acid alpha-1-phosphate. N-Acetylmuramate + ATP <=> N-Acetylmuramic acid alpha-1-phosphate + ADP (R11024, EC 2.7.1.221). Catalysed by N-acetylmuramate 1-kinase: MRB56_18780.
4. N-Acetylmuramic acid alpha-1-phosphate <=> UDP-N-acetylmuramate. N-Acetylmuramic acid alpha-1-phosphate + UTP <=> UDP-N-acetylmuramate + Diphosphate (R11025, EC 2.7.7.99). Catalysed by N-acetyl-alpha-D-muramate 1-phosphate uridylyltransferase: MRB56_18785.

## Serine biosynthesis, glycerate-3P => serine (module M00020, complete in this genome)
1. 3-Phospho-D-glycerate <=> 3-Phosphonooxypyruvate. 3-Phospho-D-glycerate + NAD+ <=> 3-Phosphonooxypyruvate + NADH + H+ (R01513, EC 1.1.1.95). Catalysed by D-3-phosphoglycerate dehydrogenase / 2-oxoglutarate reductase: serA (MRB56_00470).
2. 3-Phosphonooxypyruvate <=> O-Phospho-L-serine. O-Phospho-L-serine + 2-Oxoglutarate <=> 3-Phosphonooxypyruvate + L-Glutamate (R04173, EC 2.6.1.52). Catalysed by phosphoserine aminotransferase: serC.
3. O-Phospho-L-serine <=> L-Serine. O-Phospho-L-serine + H2O <=> L-Serine + Orthophosphate (R00582, EC 3.1.3.3). Catalysed by phosphoserine phosphatase: serB (MRB56_17570).

## Proline biosynthesis, glutamate => proline (module M00015, complete in this genome)
1. L-Glutamate <=> L-Glutamyl 5-phosphate. ATP + L-Glutamate <=> ADP + L-Glutamyl 5-phosphate (R00239, EC 2.7.2.11). Catalysed by glutamate 5-kinase: proB (MRB56_02600).
2. L-Glutamyl 5-phosphate <=> L-Glutamate 5-semialdehyde. L-Glutamate 5-semialdehyde + Orthophosphate + NADP+ <=> L-Glutamyl 5-phosphate + NADPH + H+ (R03313, EC 1.2.1.41). Catalysed by glutamate-5-semialdehyde dehydrogenase: MRB56_09470.
3. L-Glutamate 5-semialdehyde <=> (S)-1-Pyrroline-5-carboxylate. L-Glutamate 5-semialdehyde <=> (S)-1-Pyrroline-5-carboxylate + H2O (R03314). Non-enzymatic.
4. (S)-1-Pyrroline-5-carboxylate <=> L-Proline. L-Proline + NADP+ <=> (S)-1-Pyrroline-5-carboxylate + NADPH + H+ (R01251, EC 1.5.1.2). Catalysed by pyrroline-5-carboxylate reductase: proC (MRB56_22625).

## UDP-Glc biosynthesis, Glc => UDP-Glc (module M00549, complete in this genome)
1. alpha-D-Glucose <=> alpha-D-Glucose 6-phosphate. Reaction R01786 (glk), as in step 1 of module M00001.
2. alpha-D-Glucose 6-phosphate <=> D-Glucose 1-phosphate. D-Glucose 1-phosphate <=> alpha-D-Glucose 6-phosphate (R00959, EC 5.4.2.2). Catalysed by phosphoglucomutase: MRB56_19690; phosphomannomutase / phosphoglucomutase: MRB56_02865.
3. D-Glucose 1-phosphate <=> UDP-glucose. UTP + D-Glucose 1-phosphate <=> Diphosphate + UDP-glucose (R00289, EC 2.7.7.9). Catalysed by UTP--glucose-1-phosphate uridylyltransferase: galU (MRB56_11580).

## Betaine biosynthesis, choline => betaine (module M00555, complete in this genome)
1. Choline <=> Betaine aldehyde. Choline + Acceptor <=> Betaine aldehyde + Reduced acceptor (R01025, EC 1.1.99.1). Catalysed by choline dehydrogenase: betA (MRB56_07775).
2. Betaine aldehyde <=> Betaine. Betaine aldehyde + NAD+ + H2O <=> Betaine + NADH + 2 H+ (R02565, EC 1.2.1.8). Catalysed by betaine-aldehyde dehydrogenase: MRB56_02125, betB (MRB56_07780). Alternatively: Betaine aldehyde + NADP+ + H2O <=> Betaine + NADPH + 2 H+ (R02566, EC 1.2.1.8). Catalysed by betaine-aldehyde dehydrogenase: MRB56_02125, betB.

## Dissimilatory nitrate reduction, nitrate => ammonia (module M00530, complete in this genome)
1. Nitrate <=> Nitrite. Nitrite + Acceptor + H2O <=> Nitrate + Reduced acceptor (R00798, EC 1.7.99.-). Catalysed by nitrate reductase / nitrite oxidoreductase, alpha subunit: MRB56_13335, MRB56_21490; nitrate reductase / nitrite oxidoreductase, beta subunit: narH (MRB56_13340), narH (MRB56_21495); assimilatory nitrate reductase catalytic subunit: MRB56_06280; nitrate reductase gamma subunit: narI (MRB56_13350), narI (MRB56_21505). Alternatively: Nitrate + Hydroquinone <=> Nitrite + Quinone + H2O (R09497, EC 1.7.5.1). Catalysed by nitrate reductase / nitrite oxidoreductase, alpha subunit: MRB56_13335, MRB56_21490; nitrate reductase / nitrite oxidoreductase, beta subunit: narH; nitrate reductase gamma subunit: narI.
2. Nitrite <=> Ammonia. Ammonia + 3 NAD+ + 2 H2O <=> Nitrite + 3 NADH + 3 H+ (R00787, EC 1.7.1.15, 1.7.1.4). Catalysed by nitrite reductase (NADH) large subunit: nirB (MRB56_06260); nitrite reductase (NADH) small subunit: nirD (MRB56_06255); nitrite reductase [NAD(P)H] large subunit: MRB56_06265.

## Phosphatidylethanolamine (PE) biosynthesis, PA => PS => PE (module M00093, complete in this genome)
1. Phosphatidate <=> CDP-diacylglycerol. CTP + Phosphatidate <=> Diphosphate + CDP-diacylglycerol (R01799, EC 2.7.7.41). Catalysed by phosphatidate cytidylyltransferase: MRB56_03060, MRB56_23775.
2. CDP-diacylglycerol <=> Phosphatidylserine. CDP-diacylglycerol + L-Serine <=> CMP + Phosphatidylserine (R01800, EC 2.7.8.8). Catalysed by CDP-diacylglycerol---serine O-phosphatidyltransferase: pssA (MRB56_02735).
3. Phosphatidylserine <=> Phosphatidylethanolamine. Phosphatidylserine <=> Phosphatidylethanolamine + CO2 (R02055, EC 4.1.1.65). Catalysed by phosphatidylserine decarboxylase: asd (MRB56_17525).

## Arginine biosynthesis, ornithine => arginine (module M00844, complete in this genome)
1. Carbamoyl phosphate + L-Ornithine <=> L-Citrulline. Carbamoyl phosphate + L-Ornithine <=> Orthophosphate + L-Citrulline (R01398, EC 2.1.3.3). Catalysed by ornithine carbamoyltransferase: argF (MRB56_10460).
2. L-Citrulline + L-Aspartate <=> N-(L-Arginino)succinate. ATP + L-Citrulline + L-Aspartate <=> AMP + Diphosphate + N-(L-Arginino)succinate (R01954, EC 6.3.4.5). Catalysed by argininosuccinate synthase: MRB56_10475.
3. N-(L-Arginino)succinate <=> L-Arginine + Fumarate. N-(L-Arginino)succinate <=> Fumarate + L-Arginine (R01086, EC 4.3.2.1). Catalysed by argininosuccinate lyase: argH (MRB56_00870).

## Cysteine biosynthesis, serine => cysteine (module M00021, complete in this genome)
1. L-Serine <=> O-Acetyl-L-serine. L-Serine + Acetyl-CoA <=> O-Acetyl-L-serine + CoA (R00586, EC 2.3.1.30). Catalysed by serine O-acetyltransferase: cysE (MRB56_19395).
2. O-Acetyl-L-serine + Hydrogen sulfide <=> L-Cysteine. O-Acetyl-L-serine + Hydrogen sulfide <=> L-Cysteine + Acetate (R00897, EC 2.5.1.47). Catalysed by cysteine synthase: MRB56_14860, cysK (MRB56_15275).

## Glutathione biosynthesis, glutamate => glutathione (module M00118, complete in this genome)
1. L-Glutamate <=> gamma-L-Glutamyl-L-cysteine. ATP + L-Glutamate + L-Cysteine <=> ADP + Orthophosphate + gamma-L-Glutamyl-L-cysteine (R00894, EC 6.3.2.2). Catalysed by glutamate---cysteine ligase: gshA (MRB56_18020).
2. gamma-L-Glutamyl-L-cysteine <=> Glutathione. ATP + gamma-L-Glutamyl-L-cysteine + Glycine <=> ADP + Orthophosphate + Glutathione (R00497, EC 6.3.2.3). Catalysed by glutathione synthase: gshB (MRB56_00295).

## Phosphate acetyltransferase-acetate kinase pathway, acetyl-CoA => acetate (module M00579, complete in this genome)
1. Acetyl-CoA <=> Acetyl phosphate. Acetyl-CoA + Orthophosphate <=> CoA + Acetyl phosphate (R00230, EC 2.3.1.8). Catalysed by phosphate acetyltransferase: pta (MRB56_06750); phosphate acetyltransferase: pta (MRB56_06905).
2. Acetyl phosphate <=> Acetate. ATP + Acetate <=> ADP + Acetyl phosphate (R00315, EC 2.7.2.1). Catalysed by acetate kinase: MRB56_06910.

## Proline degradation, proline => glutamate (module M00970, complete in this genome)
1. L-Proline <=> (S)-1-Pyrroline-5-carboxylate. L-Proline + Quinone <=> (S)-1-Pyrroline-5-carboxylate + Hydroquinone (R01253, EC 1.5.5.2). Catalysed by RHH-type transcriptional regulator, proline utilization regulon repressor / proline dehydrogenase / delta 1-pyrroline-5-carboxylate dehydrogenase: putA (MRB56_07485).
2. (S)-1-Pyrroline-5-carboxylate <=> L-Glutamate 5-semialdehyde. L-Glutamate 5-semialdehyde <=> (S)-1-Pyrroline-5-carboxylate + H2O (R03314). Non-enzymatic.
3. L-Glutamate 5-semialdehyde <=> L-Glutamate. L-Glutamate 5-semialdehyde + NADP+ + H2O <=> L-Glutamate + NADPH + H+ (R13148, EC 1.2.1.88). Catalysed by RHH-type transcriptional regulator, proline utilization regulon repressor / proline dehydrogenase / delta 1-pyrroline-5-carboxylate dehydrogenase: putA.

## UDP-GlcA/GalA biosynthesis, UDP-Glc => UDP-GlcA => UDP-GalA (module M00999, complete in this genome)
1. UDP-glucose <=> UDP-glucuronate. UDP-glucose + H2O + 2 NAD+ <=> UDP-glucuronate + 2 NADH + 2 H+ (R00286, EC 1.1.1.22). Catalysed by UDPglucose 6-dehydrogenase: MRB56_06035, MRB56_09950, MRB56_11575.
2. UDP-glucuronate <=> UDP-D-galacturonate (R01385, EC 5.1.3.6). Catalysed by UDP-glucuronate 4-epimerase: MRB56_09945.

## UDP-ManNAcA biosynthesis, UDP-GlcNAc => UDP-ManNAcA (module M01014, complete in this genome)
1. UDP-N-acetyl-alpha-D-glucosamine <=> UDP-N-acetyl-D-mannosamine (R00420, EC 5.1.3.14). Catalysed by UDP-N-acetylglucosamine 2-epimerase (non-hydrolysing): wecB (MRB56_09850).
2. UDP-N-acetyl-D-mannosamine <=> UDP-N-acetyl-D-mannosaminouronate. UDP-N-acetyl-D-mannosamine + 2 NAD+ + H2O <=> UDP-N-acetyl-D-mannosaminouronate + 2 NADH + 2 H+ (R03317, EC 1.1.1.336). Catalysed by UDP-N-acetyl-D-mannosaminuronic acid dehydrogenase: wecC (MRB56_09855).

## Cobalamin biosynthesis, anaerobic, uroporphyrinogen III => sirohydrochlorin => cobyrinate a,c-diamide (module M00924, partly present)
1. Uroporphyrinogen III <=> Precorrin 2. Reaction R03194 (cobA, MRB56_00885), as in step 1 of module M00925.
2. Precorrin 2 <=> Sirohydrochlorin. Reaction R03947 (cobA), as in step 7 of module M00846.
3. Sirohydrochlorin <=> Cobalt-sirohydrochlorin. Sirohydrochlorin + Cobalt ion <=> Cobalt-sirohydrochlorin + 2 H+ (R05807, EC 4.99.1.3). Catalysed by sirohydrochlorin cobaltochelatase: MRB56_01920.
4. Cobalt-sirohydrochlorin <=> Cobalt-factor III. Cobalt-sirohydrochlorin + S-Adenosyl-L-methionine <=> Cobalt-factor III + S-Adenosyl-L-homocysteine (R05808, EC 2.1.1.151). Catalysed by precorrin-2/cobalt-factor-2 C20-methyltransferase: cobI.
5. Cobalt-factor III <=> Cobalt-precorrin 4. S-Adenosyl-L-methionine + Cobalt-factor III + Reduced acceptor <=> S-Adenosyl-L-homocysteine + Cobalt-precorrin 4 + Acceptor (R11580, EC 2.1.1.272). Catalysed by precorrin-3B C17-methyltransferase / cobalt-factor III methyltransferase: cobJ.
6. Cobalt-precorrin 4 <=> Cobalt-precorrin 5A. Cobalt-precorrin 4 + S-Adenosyl-L-methionine <=> Cobalt-precorrin 5A + S-Adenosyl-L-homocysteine (R05810, EC 2.1.1.271). Catalysed by precorrin-4/cobalt-precorrin-4 C11-methyltransferase: cobM.
7. Cobalt-precorrin 5A <=> Cobalt-precorrin 5B. Cobalt-precorrin 5A + H2O <=> Cobalt-precorrin 5B + Acetaldehyde (R07772, EC 3.7.1.12). Catalysed by cobalt-precorrin 5A hydrolase: MRB56_14875.
8. Cobalt-precorrin 5B <=> Cobalt-precorrin 6. Reaction R07773. No gene is listed for this step.
9. Cobalt-precorrin 6 <=> Cobalt-dihydro-precorrin 6. Cobalt-precorrin 6 + NADH + H+ <=> Cobalt-dihydro-precorrin 6 + NAD+ (R05812, EC 1.3.1.106). Catalysed by precorrin-6A/cobalt-precorrin-6A reductase: MRB56_14885.
10. Cobalt-dihydro-precorrin 6 <=> Cobalt-precorrin 7. Cobalt-dihydro-precorrin 6 + S-Adenosyl-L-methionine <=> Cobalt-precorrin 7 + S-Adenosyl-L-homocysteine + CO2 (R07774, EC 2.1.1.196). Catalysed by precorrin-6B C5,15-methyltransferase / cobalt-precorrin-6B C5,C15-methyltransferase: cbiE.
11. Cobalt-precorrin 7 <=> Cobalt-precorrin 8. Cobalt-precorrin 7 + S-Adenosyl-L-methionine <=> Cobalt-precorrin 8 + S-Adenosyl-L-homocysteine (R07775, EC 2.1.1.289). Catalysed by precorrin-6B C5,15-methyltransferase / cobalt-precorrin-6B C5,C15-methyltransferase: cbiE.
12. Cobalt-precorrin 8 <=> Cobyrinate (R05814, EC 5.4.99.60). Catalysed by precorrin-8X/cobalt-precorrin-8 methylmutase: MRB56_14900.
13. Cobyrinate <=> Cob(II)yrinate a,c diamide. Cobyrinate + 2 L-Glutamine + 2 ATP + 2 H2O <=> Cob(II)yrinate a,c diamide + 2 L-Glutamate + 2 ADP + 2 Orthophosphate (R05815, EC 6.3.5.11). Catalysed by cobyrinic acid a,c-diamide synthase: MRB56_14920.

## Reductive pentose phosphate cycle (Calvin cycle) (module M00165, partly present)
1. CO2 + D-Ribulose 1,5-bisphosphate <=> 3-Phospho-D-glycerate. Reaction R00024. No gene is listed for this step.
2. 3-Phospho-D-glycerate <=> 3-Phospho-D-glyceroyl phosphate. Reaction R01512 (MRB56_01330), as in step 7 of module M00001.
3. 3-Phospho-D-glyceroyl phosphate <=> D-Glyceraldehyde 3-phosphate. Reaction R01061 (gap, MRB56_09570), as in step 6 of module M00001.
4. D-Glyceraldehyde 3-phosphate <=> Glycerone phosphate. Reaction R01015 (tpiA), as in step 5 of module M00001.
5. D-Glyceraldehyde 3-phosphate + Glycerone phosphate <=> D-Fructose 1,6-bisphosphate. Reaction R01068 (fba, MRB56_01350), as in step 4 of module M00001.
6. D-Fructose 1,6-bisphosphate <=> D-Fructose 6-phosphate. Reaction R00762. No gene is listed for this step.
7. D-Fructose 6-phosphate + D-Glyceraldehyde 3-phosphate <=> D-Erythrose 4-phosphate + D-Xylulose 5-phosphate. Reaction R01067 (tkt, MRB56_15415, MRB56_15420), as in step 1 of module M00007.
8. D-Erythrose 4-phosphate + Glycerone phosphate <=> Sedoheptulose 1,7-bisphosphate. Sedoheptulose 1,7-bisphosphate <=> Glycerone phosphate + D-Erythrose 4-phosphate (R01829, EC 4.1.2.13). Catalysed by fructose-bisphosphate aldolase, class II: fba; fructose-bisphosphate aldolase, class I: MRB56_01350.
9. From the product of step 7: D-Erythrose 4-phosphate + D-Fructose 6-phosphate <=> Sedoheptulose 7-phosphate + D-Glyceraldehyde 3-phosphate. Reaction R08575 (tal), as in step 2 of module M00007.
10. From the product of step 8: Sedoheptulose 1,7-bisphosphate <=> Sedoheptulose 7-phosphate. Reaction R01845. No gene is listed for this step.
11. Sedoheptulose 7-phosphate + D-Glyceraldehyde 3-phosphate <=> D-Ribose 5-phosphate + D-Xylulose 5-phosphate. Reaction R01641 (tkt, MRB56_15415, MRB56_15420), as in step 3 of module M00007.
12. D-Ribose 5-phosphate <=> D-Ribulose 5-phosphate. Reaction R01056 (rpiA, MRB56_19155), as in step 5 of module M00007.
13. From the product of step 11: D-Xylulose 5-phosphate <=> D-Ribulose 5-phosphate. Reaction R01529 (rpe), as in step 4 of module M00007.
14. D-Ribulose 5-phosphate <=> D-Ribulose 1,5-bisphosphate. ATP + D-Ribulose 5-phosphate <=> ADP + D-Ribulose 1,5-bisphosphate (R01523, EC 2.7.1.19). Catalysed by phosphoribulokinase: MRB56_03860.

## Pentose phosphate pathway (Pentose phosphate cycle) (module M00004, partly present)
1. beta-D-Glucose 6-phosphate <=> D-Glucono-1,5-lactone 6-phosphate. Reaction R02736 (zwf), as in step 1 of module M00008. Alternatively: beta-D-Glucose 6-phosphate + NAD+ <=> D-Glucono-1,5-lactone 6-phosphate + NADH + H+ (R10907, EC 1.1.1.363). Catalysed by glucose-6-phosphate 1-dehydrogenase: zwf.
2. D-Glucono-1,5-lactone 6-phosphate <=> 6-Phospho-D-gluconate. Reaction R02035 (pgl, MRB56_02050, MRB56_15315), as in step 2 of module M00008.
3. 6-Phospho-D-gluconate <=> D-Ribulose 5-phosphate. Reaction R01528 or R10221. No gene is listed for this step.
4. D-Ribulose 5-phosphate <=> D-Xylulose 5-phosphate. Reaction R01529 (rpe), as in step 4 of module M00007.
5. From the product of step 3: D-Ribulose 5-phosphate <=> D-Ribose 5-phosphate. Reaction R01056 (rpiA, MRB56_19155), as in step 5 of module M00007.
6. D-Ribose 5-phosphate + D-Xylulose 5-phosphate <=> Sedoheptulose 7-phosphate + D-Glyceraldehyde 3-phosphate. Reaction R01641 (tkt, MRB56_15415, MRB56_15420), as in step 3 of module M00007.
7. Sedoheptulose 7-phosphate + D-Glyceraldehyde 3-phosphate <=> D-Erythrose 4-phosphate + D-Fructose 6-phosphate. Reaction R08575 (tal), as in step 2 of module M00007.
8. D-Erythrose 4-phosphate + D-Xylulose 5-phosphate <=> D-Fructose 6-phosphate + D-Glyceraldehyde 3-phosphate. Reaction R01067 (tkt, MRB56_15415, MRB56_15420), as in step 1 of module M00007.
9. D-Fructose 6-phosphate <=> alpha-D-Glucose 6-phosphate. Reaction R13199 (pgi), as in step 2 of module M00001.
10. alpha-D-Glucose 6-phosphate <=> beta-D-Glucose 6-phosphate (R02739, EC 5.1.3.15, 5.3.1.9). Catalysed by glucose-6-phosphate 1-epimerase: MRB56_18380; glucose-6-phosphate isomerase: pgi.

## KDO2-lipid A biosynthesis, Raetz pathway, LpxL-LpxM type (module M00060, partly present)
1. UDP-N-acetyl-alpha-D-glucosamine <=> UDP-3-O-(3-hydroxytetradecanoyl)-N-acetylglucosamine. (3R)-3-Hydroxytetradecanoyl-[acyl-carrier protein] + UDP-N-acetyl-alpha-D-glucosamine <=> Acyl-carrier protein + UDP-3-O-(3-hydroxytetradecanoyl)-N-acetylglucosamine (R04567, EC 2.3.1.129). Catalysed by UDP-N-acetylglucosamine acyltransferase: lpxA (MRB56_03095).
2. UDP-3-O-(3-hydroxytetradecanoyl)-N-acetylglucosamine <=> UDP-3-O-(3-hydroxytetradecanoyl)-D-glucosamine. UDP-3-O-(3-hydroxytetradecanoyl)-N-acetylglucosamine + H2O <=> UDP-3-O-(3-hydroxytetradecanoyl)-D-glucosamine + Acetate (R04587, EC 3.5.1.108). Catalysed by UDP-3-O-[3-hydroxymyristoyl] N-acetylglucosamine deacetylase: lpxC (MRB56_14315).
3. UDP-3-O-(3-hydroxytetradecanoyl)-D-glucosamine <=> UDP-2,3-bis(3-hydroxytetradecanoyl)glucosamine. UDP-3-O-(3-hydroxytetradecanoyl)-D-glucosamine + (3R)-3-Hydroxytetradecanoyl-[acyl-carrier protein] <=> UDP-2,3-bis(3-hydroxytetradecanoyl)glucosamine + Acyl-carrier protein (R04550, EC 2.3.1.191). Catalysed by UDP-3-O-[3-hydroxymyristoyl] glucosamine N-acyltransferase: lpxD (MRB56_03085).
4. UDP-2,3-bis(3-hydroxytetradecanoyl)glucosamine <=> Lipid X. UDP-2,3-bis(3-hydroxytetradecanoyl)glucosamine + H2O <=> UMP + Lipid X (R04549, EC 3.6.1.54). Catalysed by UDP-2,3-diacylglucosamine hydrolase: MRB56_10635.
5. UDP-2,3-bis(3-hydroxytetradecanoyl)glucosamine + Lipid X <=> Lipid A disaccharide. UDP-2,3-bis(3-hydroxytetradecanoyl)glucosamine + Lipid X <=> UDP + Lipid A disaccharide (R04606, EC 2.4.1.182). Catalysed by lipid-A-disaccharide synthase: lpxB (MRB56_03100).
6. Lipid A disaccharide <=> 2,3,2'3'-Tetrakis(3-hydroxytetradecanoyl)-D-glucosaminyl-1,6-beta-D-glucosamine 1,4'-bisphosphate. ATP + Lipid A disaccharide <=> ADP + 2,3,2'3'-Tetrakis(3-hydroxytetradecanoyl)-D-glucosaminyl-1,6-beta-D-glucosamine 1,4'-bisphosphate (R04657, EC 2.7.1.130). Catalysed by tetraacyldisaccharide 4'-kinase: lpxK (MRB56_14245).
7. 2,3,2'3'-Tetrakis(3-hydroxytetradecanoyl)-D-glucosaminyl-1,6-beta-D-glucosamine 1,4'-bisphosphate <=> 3-Deoxy-D-manno-octulosonyl-lipid IV(A). 2,3,2'3'-Tetrakis(3-hydroxytetradecanoyl)-D-glucosaminyl-1,6-beta-D-glucosamine 1,4'-bisphosphate + CMP-3-deoxy-D-manno-octulosonate <=> 3-Deoxy-D-manno-octulosonyl-lipid IV(A) + CMP (R04658, EC 2.4.99.12). Catalysed by 3-deoxy-D-manno-octulosonic-acid transferase: waaA (MRB56_00105).
8. 3-Deoxy-D-manno-octulosonyl-lipid IV(A) <=> KDO2-lipid IVA. 3-Deoxy-D-manno-octulosonyl-lipid IV(A) + CMP-3-deoxy-D-manno-octulosonate <=> KDO2-lipid IVA + CMP (R05074, EC 2.4.99.13). Catalysed by 3-deoxy-D-manno-octulosonic-acid transferase: waaA.
9. KDO2-lipid IVA <=> Lauroyl-KDO2-lipid IV(A). Dodecanoyl-[acyl-carrier protein] + KDO2-lipid IVA <=> Lauroyl-KDO2-lipid IV(A) + Acyl-carrier protein (R05146, EC 2.3.1.241). Catalysed by Kdo2-lipid IVA lauroyltransferase/acyltransferase: MRB56_06950, lpxL (MRB56_18270).
10. Lauroyl-KDO2-lipid IV(A) <=> KDO2-lipid A. Reaction R05075. No gene is listed for this step.

## Methionine biosynthesis, aspartate => homoserine => methionine (module M00017, partly present)
1. L-Aspartate <=> 4-Phospho-L-aspartate. Reaction R00480 (MRB56_18930), as in step 1 of module M00016.
2. 4-Phospho-L-aspartate <=> L-Aspartate 4-semialdehyde. Reaction R02291 (asd), as in step 2 of module M00016.
